Exchange and demand reactions in Aeromonas veronii
Subsystem of KBase model GCF_001593245.1, a genome-scale metabolic model of Aeromonas veronii. It holds 120 reactions.

Boundary reactions, extracellular space, leaves the system: Gly-Gln; ARSENOBETAINE; L-Serine; Menaquinone 8; Amylotriose; BET; Gly-Cys; L-Aspartate; Cytosine; D-Mannitol; D-mannose-6-phosphate; L-methionine R-oxide; Gly-Met; Spermidine; Maltohexaose; gly-asp-L; Vitamin B12; N-Acetyl-D-glucosamine; L-Alanine; Fumarate; Gly-Phe; Ornithine; Thyminose; Glycerol-3-phosphate; Thiamin; D-Methionine; Phenylpropanoate; Sorbitol; Hg2+; L-Threonine; Sucrose; Maltose; 2-Demethylmenaquinol 8; Ala-His; Uracil; Ursin; Cys-Gly; H2S2O3; Menaquinol 8; L-Malate; L-Glutamine; L-Valine; Ala-Gln; Cd2+; Cbl; L-alanylglycine; Ala-Leu; L-Methionine S-oxide; L-Glutamate; GLUM; L-Histidine; Pb; L-Methionine; PAN; CO2; Succinate; Vitamin B12r; L-Arginine; Gly-Tyr; Galactose; ala-L-asp-L; Gly-Leu; L-Lysine; ala-L-glu-L; Ferrichrome; gly-glu-L; met-L-ala-L; ocdca; L-Tyrosine; Palmitate; L-Tryptophan; L-Leucine; L-Fucose 1-phosphate; 4-Hydroxy-benzylalcohol; D-Ribose; gly-pro-L; Myristic acid; Glycerol; PPi; Putrescine; TRHL; Cadaverine; L-Proline; Salicin; L-Isoleucine; Dulcose; D-Mannose; L-Phenylalanine; XAN; Nicotinamide ribonucleotide; HYXN; Formate; ala-L-Thr-L; Fe(III)dicitrate; gly-asn-L; Citrate; D-glucose-6-phosphate; D-Fructose; 2-Demethylmenaquinone 8.
Boundary reactions, extracellular space, both ways: Fe2+; Ca2+; O2; H+; Sulfate; Mn2+; Cl-; fe3; K+; Co2+; Phosphate; Cu2+; Zn2+; Mg; D-Glucose; NH3; Na+; H2O.
Boundary reactions, cytosol, leaves the system: Biomass; glycogen(n-1); S-Adenosyl-4-methylthio-2-oxobutanoate.